Cardiolipin Biosynthesis CL(a-13:0/a-13:0/a-13:0/i-15:0) (SMP0043671, PW044575)

Organism: Homo sapiens
Category: Disease

Summary:
Cardiolipin (CL) is an important component of the inner mitochondrial membrane where it constitutes about 20% of the total lipid composition. It is essential for the optimal function of numerous enzymes that are involved in mitochondrial energy metabolism. (Wikipedia) Cardiolipin biosynthesis occurs mainly in the mitochondria, but there also exists an alternative synthesis route for CDP-diacylglycerol that takes place in the endoplasmic reticulum. This second route may supplement this pathway. All membrane-localized enzymes are coloured dark green in the image. First, dihydroxyacetone phosphate (or glycerone phosphate) from glycolysis is used by the cytosolic enzyme glycerol-3-phosphate dehydrogenase [NAD(+)] to synthesize sn-glycerol 3-phosphate. Second, the mitochondrial outer membrane enzyme glycerol-3-phosphate acyltransferase esterifies an acyl-group to the sn-1 position of sn-glycerol 3-phosphate to form 1-acyl-sn-glycerol 3-phosphate (lysophosphatidic acid or LPA). Third, the enzyme 1-acyl-sn-glycerol-3-phosphate acyltransferase converts LPA into phosphatidic acid (PA or 1,2-diacyl-sn-glycerol 3-phosphate) by esterifying an acyl-group to the sn-2 position of the glycerol backbone. PA is then transferred to the inner mitochondrial membrane to continue cardiolipin synthesis. Fourth, magnesium-dependent phosphatidate cytidylyltransferase catalyzes the conversion of PA into CDP-diacylglycerol. Fifth, CDP-diacylglycerol--glycerol-3-phosphate 3-phosphatidyltransferase synthesizes phosphatidylglycerophosphate (PGP). Sixth, phosphatidylglycerophosphatase and protein-tyrosine phosphatase dephosphorylates PGP to form phosphatidylglycerol (PG). Last, cardiolipin synthase catalyzes the synthesis of cardiolipin by transferring a phosphatidyl group from a second CDP-diacylglycerol to PG. It requires a divalent metal cation cofactor. Newly synthesized cardiolipins undergo remodeling, a process carried out by the enzyme tafazzin. A mutated tafazzin gene disrupts this post-synthetic remodeling and causes Barth syndrome (BTHS), an X-linked human disease (PMID: 16973164). BTHS patients seem to lack acyl specificity and consequently, many potential cardiolipin species can exist (PMID: 16226238).

Reactions:
1. NADH + Dihydroxyacetone phosphate + Hydrogen Ion => NAD + Glycerol 3-phosphate; enzyme: Glycerol-3-phosphate dehydrogenase [NAD(+)], cytoplasmic (GPD1)
2. Anteisotridecanoyl-CoA + Glycerol 3-phosphate => Coenzyme A + LPA(a-13:0/0:0); enzyme: Glycerol-3-phosphate acyltransferase 1, mitochondrial (GPAM)
3. Anteisotridecanoyl-CoA + LPA(a-13:0/0:0) => Coenzyme A + PA(a-13:0/a-13:0); enzyme: 1-acyl-sn-glycerol-3-phosphate acyltransferase epsilon (AGPAT5)
4. Cytidine triphosphate + PA(a-13:0/a-13:0) => CDP-DG(a-13:0/a-13:0) + Pyrophosphate; enzyme: Phosphatidate cytidylyltransferase 2 (CDS2); EC 2.7.7.41
5. CDP-DG(a-13:0/a-13:0) + Glycerol 3-phosphate => Cytidine monophosphate + PGP(a-13:0/a-13:0); enzyme: CDP-diacylglycerol--glycerol-3-phosphate 3-phosphatidyltransferase, mitochondrial (PGS1); EC 2.7.8.5
6. Water + PGP(a-13:0/a-13:0) => Phosphate + PG(a-13:0/a-13:0); enzyme: Phosphatidylglycerophosphatase and protein-tyrosine phosphatase 1 (PTPMT1)
7. CDP-DG(a-13:0/i-15:0) + PG(a-13:0/a-13:0) => Cytidine monophosphate + CL(a-13:0/a-13:0/a-13:0/i-15:0); enzyme: Cardiolipin synthase (CRLS1)

Linked pathways:
Glycolysis via Dihydroxyacetone phosphate

Proteins:
Phosphatidate cytidylyltransferase 2 (CDS2, O95674); Cardiolipin synthase (CRLS1, Q9UJA2); CDP-diacylglycerol--glycerol-3-phosphate 3-phosphatidyltransferase, mitochondrial (PGS1, Q32NB8); Glycerol-3-phosphate acyltransferase 1, mitochondrial (GPAM, Q9HCL2); Glycerol-3-phosphate dehydrogenase [NAD(+)], cytoplasmic (GPD1, P21695); Phosphatidylglycerophosphatase and protein-tyrosine phosphatase 1 (PTPMT1, Q8WUK0); 1-acyl-sn-glycerol-3-phosphate acyltransferase epsilon (AGPAT5, Q9NUQ2)

Metabolites:
Anteisotridecanoyl-CoA; CDP-DG(a-13:0/a-13:0); CDP-DG(a-13:0/i-15:0); CL(a-13:0/a-13:0/a-13:0/i-15:0); Coenzyme A; Cytidine monophosphate; Cytidine triphosphate; Dihydroxyacetone phosphate; Glycerol 3-phosphate; Hydrogen Ion; LPA(a-13:0/0:0); NAD; NADH; PA(a-13:0/a-13:0); PG(a-13:0/a-13:0); PGP(a-13:0/a-13:0); Phosphate; Pyrophosphate; Water

References:
PMID 16678169, PMID 21173190, PMID 22409430, PMID 18238778, PMID 16460752, PMID 24549054, PMID 7772607, PMID 14702039, PMID 17974005